A KEGG organism pathway
Organism: Hungateiclostridiaceae bacterium KB18 (Prokaryotes > Bacteria > Clostridia > unclassified Oscillospiraceae)
Derived from the reference map by orthology, which does not show that the pathway is active here.

## Reaction sequence 1
1. Pyruvate => (S)-2-Acetolactate. (S)-2-Acetolactate + CO2 <=> 2 Pyruvate (R00226, EC 2.2.1.6). Catalysed by acetolactate synthase I/II/III large subunit: A4V00_04395, A4V00_18180; acetolactate synthase I/III small subunit: A4V00_04400, A4V00_18185.
2. (S)-2-Acetolactate <=> 3-Hydroxy-3-methyl-2-oxobutanoic acid (R05071, EC 1.1.1.86). Catalysed by ketol-acid reductoisomerase: A4V00_04410.
3. 3-Hydroxy-3-methyl-2-oxobutanoic acid => (R)-2,3-Dihydroxy-3-methylbutanoate. (R)-2,3-Dihydroxy-3-methylbutanoate + NADP+ <=> 3-Hydroxy-3-methyl-2-oxobutanoic acid + NADPH + H+ (R04440, EC 1.1.1.86). Catalysed by ketol-acid reductoisomerase: A4V00_04410.
  Alternative to steps 2-3: (S)-2-Acetolactate => (R)-2,3-Dihydroxy-3-methylbutanoate. (R)-2,3-Dihydroxy-3-methylbutanoate + NADP+ <=> (S)-2-Acetolactate + NADPH + H+ (R04439, EC 1.1.1.86). Catalysed by ketol-acid reductoisomerase: A4V00_04410.
4. (R)-2,3-Dihydroxy-3-methylbutanoate => 3-Methyl-2-oxobutanoic acid. (R)-2,3-Dihydroxy-3-methylbutanoate <=> 3-Methyl-2-oxobutanoic acid + H2O (R04441, EC 4.2.1.9). Catalysed by dihydroxy-acid dehydratase: A4V00_04425, A4V00_06885.
5. 3-Methyl-2-oxobutanoic acid <=> L-Valine. L-Valine + 2-Oxoglutarate <=> 3-Methyl-2-oxobutanoic acid + L-Glutamate (R01214, EC 2.6.1.42). Catalysed by branched-chain amino acid aminotransferase: A4V00_06390.
6. New starting compound: 2-Oxobutanoate => (S)-2-Aceto-2-hydroxybutanoate. Pyruvate + 2-Oxobutanoate <=> (S)-2-Aceto-2-hydroxybutanoate + CO2 (R08648, EC 2.2.1.6). Catalysed by acetolactate synthase I/II/III large subunit: A4V00_04395, A4V00_18180; acetolactate synthase I/III small subunit: A4V00_04400, A4V00_18185.
7. (S)-2-Aceto-2-hydroxybutanoate <=> (R)-3-Hydroxy-3-methyl-2-oxopentanoate (R05069, EC 1.1.1.86). Catalysed by ketol-acid reductoisomerase: A4V00_04410.
8. (R)-3-Hydroxy-3-methyl-2-oxopentanoate => (R)-2,3-Dihydroxy-3-methylpentanoate. (R)-2,3-Dihydroxy-3-methylpentanoate + NADP+ <=> (R)-3-Hydroxy-3-methyl-2-oxopentanoate + NADPH + H+ (R05068, EC 1.1.1.86). Catalysed by ketol-acid reductoisomerase: A4V00_04410.
9. (R)-2,3-Dihydroxy-3-methylpentanoate => (S)-3-Methyl-2-oxopentanoic acid. (R)-2,3-Dihydroxy-3-methylpentanoate <=> (S)-3-Methyl-2-oxopentanoic acid + H2O (R05070, EC 4.2.1.9). Catalysed by dihydroxy-acid dehydratase: A4V00_04425, A4V00_06885.
10. (S)-3-Methyl-2-oxopentanoic acid <=> L-Isoleucine. L-Isoleucine + 2-Oxoglutarate <=> (S)-3-Methyl-2-oxopentanoic acid + L-Glutamate (R02199, EC 2.6.1.42). Catalysed by branched-chain amino acid aminotransferase: A4V00_06390.

## Reaction sequence 2
1. L-Aspartate => 4-Phospho-L-aspartate. ATP + L-Aspartate <=> ADP + 4-Phospho-L-aspartate (R00480, EC 2.7.2.4). Catalysed by aspartate kinase: A4V00_02630.
2. 4-Phospho-L-aspartate => L-Aspartate 4-semialdehyde. L-Aspartate 4-semialdehyde + Orthophosphate + NADP+ <=> 4-Phospho-L-aspartate + NADPH + H+ (R02291, EC 1.2.1.11). Catalysed by aspartate-semialdehyde dehydrogenase: A4V00_18015.
3. L-Aspartate 4-semialdehyde => (2S,4S)-4-Hydroxy-2,3,4,5-tetrahydrodipicolinate. L-Aspartate 4-semialdehyde + Pyruvate <=> (2S,4S)-4-Hydroxy-2,3,4,5-tetrahydrodipicolinate + H2O (R10147, EC 4.3.3.7). Catalysed by 4-hydroxy-tetrahydrodipicolinate synthase: A4V00_01000, A4V00_18010.
4. (2S,4S)-4-Hydroxy-2,3,4,5-tetrahydrodipicolinate => 2,3,4,5-Tetrahydrodipicolinate. 2,3,4,5-Tetrahydrodipicolinate + NAD+ + H2O <=> (2S,4S)-4-Hydroxy-2,3,4,5-tetrahydrodipicolinate + NADH + H+ (R04198, EC 1.17.1.8). Catalysed by 4-hydroxy-tetrahydrodipicolinate reductase: A4V00_18005. Alternatively: 2,3,4,5-Tetrahydrodipicolinate + NADP+ + H2O <=> (2S,4S)-4-Hydroxy-2,3,4,5-tetrahydrodipicolinate + NADPH + H+ (R04199, EC 1.17.1.8). Catalysed by 4-hydroxy-tetrahydrodipicolinate reductase: A4V00_18005.
5. 2,3,4,5-Tetrahydrodipicolinate => LL-2,6-Diaminoheptanedioate. LL-2,6-Diaminoheptanedioate + 2-Oxoglutarate <=> 2,3,4,5-Tetrahydrodipicolinate + L-Glutamate + H2O (R07613, EC 2.6.1.83). Catalysed by LL-diaminopimelate aminotransferase: A4V00_15125.
6. LL-2,6-Diaminoheptanedioate <=> meso-2,6-Diaminoheptanedioate (R02735, EC 5.1.1.7). Catalysed by diaminopimelate epimerase: A4V00_15110.
7. meso-2,6-Diaminoheptanedioate => L-Lysine. meso-2,6-Diaminoheptanedioate <=> L-Lysine + CO2 (R00451, EC 4.1.1.20). Catalysed by diaminopimelate decarboxylase: A4V00_00090.

## Reaction sequence 3
1. L-Aspartate => 4-Phospho-L-aspartate. Reaction R00480 (A4V00_02630), as in step 1 of reaction sequence 2.
2. 4-Phospho-L-aspartate => L-Aspartate 4-semialdehyde. Reaction R02291 (A4V00_18015), as in step 2 of reaction sequence 2.
3. L-Aspartate 4-semialdehyde => L-Homoserine. L-Homoserine + NAD+ <=> L-Aspartate 4-semialdehyde + NADH + H+ (R01773, EC 1.1.1.3). Catalysed by homoserine dehydrogenase: A4V00_02640. Alternatively: L-Homoserine + NADP+ <=> L-Aspartate 4-semialdehyde + NADPH + H+ (R01775, EC 1.1.1.3). Catalysed by homoserine dehydrogenase: A4V00_02640.
4. L-Homoserine => O-Phospho-L-homoserine. ATP + L-Homoserine <=> ADP + O-Phospho-L-homoserine (R01771, EC 2.7.1.39). Catalysed by homoserine kinase: A4V00_02635.
5. O-Phospho-L-homoserine => L-Threonine. O-Phospho-L-homoserine + H2O <=> L-Threonine + Orthophosphate (R01466, EC 4.2.3.1). Catalysed by threonine synthase: A4V00_00055.

## Reaction sequence 4
1. L-Glutamate => N-Acetyl-L-glutamate. Acetyl-CoA + L-Glutamate <=> CoA + N-Acetyl-L-glutamate (R00259, EC 2.3.1.1). Catalysed by glutamate N-acetyltransferase / amino-acid N-acetyltransferase: A4V00_00545.
2. N-Acetyl-L-glutamate => N-Acetyl-L-glutamate 5-phosphate. ATP + N-Acetyl-L-glutamate <=> ADP + N-Acetyl-L-glutamate 5-phosphate (R02649, EC 2.7.2.8). Catalysed by acetylglutamate kinase: A4V00_00535.
3. N-Acetyl-L-glutamate 5-phosphate => N-Acetyl-L-glutamate 5-semialdehyde. N-Acetyl-L-glutamate 5-semialdehyde + Orthophosphate + NADP+ <=> N-Acetyl-L-glutamate 5-phosphate + NADPH + H+ (R03443, EC 1.2.1.38). Catalysed by N-acetyl-gamma-glutamyl-phosphate reductase: A4V00_00550.
4. N-Acetyl-L-glutamate 5-semialdehyde => N-Acetylornithine. N-Acetylornithine + 2-Oxoglutarate <=> N-Acetyl-L-glutamate 5-semialdehyde + L-Glutamate (R02283, EC 2.6.1.11). Catalysed by acetylornithine/N-succinyldiaminopimelate aminotransferase: A4V00_00530.
5. N-Acetylornithine => L-Ornithine. N-Acetylornithine + L-Glutamate <=> L-Ornithine + N-Acetyl-L-glutamate (R02282, EC 2.3.1.35). Catalysed by glutamate N-acetyltransferase / amino-acid N-acetyltransferase: A4V00_00545.

## Reaction sequence 5 (genes listed for only part of it)
1. Glycerone phosphate <=> D-Glyceraldehyde 3-phosphate. D-Glyceraldehyde 3-phosphate <=> Glycerone phosphate (R01015, EC 5.3.1.1). Catalysed by triosephosphate isomerase (TIM): A4V00_04645.
2. D-Glyceraldehyde 3-phosphate <=> 3-Phospho-D-glyceroyl phosphate. D-Glyceraldehyde 3-phosphate + Orthophosphate + NAD+ <=> 3-Phospho-D-glyceroyl phosphate + NADH + H+ (R01061, EC 1.2.1.12). Catalysed by glyceraldehyde 3-phosphate dehydrogenase (phosphorylating): A4V00_14610.
3. 3-Phospho-D-glyceroyl phosphate <=> 3-Phospho-D-glycerate. Reaction R01512. No gene is listed for this step.
4. 3-Phospho-D-glycerate <=> 2-Phospho-D-glycerate. 2-Phospho-D-glycerate <=> 3-Phospho-D-glycerate (R01518, EC 5.4.2.12). Catalysed by 2,3-bisphosphoglycerate-independent phosphoglycerate mutase: A4V00_04655.
5. 2-Phospho-D-glycerate <=> Phosphoenolpyruvate. 2-Phospho-D-glycerate <=> Phosphoenolpyruvate + H2O (R00658, EC 4.2.1.11). Catalysed by enolase 1/2/3: A4V00_02315.
6. Phosphoenolpyruvate => Pyruvate. ATP + Pyruvate <=> ADP + Phosphoenolpyruvate (R00200, EC 2.7.1.40). Catalysed by pyruvate kinase: A4V00_08195.

## Reaction sequence 6
1. Oxaloacetate + Acetyl-CoA => Citrate. Citrate + CoA <=> Acetyl-CoA + H2O + Oxaloacetate (R00351, EC 2.3.3.1). Catalysed by citrate synthase: A4V00_07375, A4V00_14600.
2. Citrate => Isocitrate. Citrate <=> cis-Aconitate + H2O (R01325, EC 4.2.1.3). Catalysed by aconitate hydratase: A4V00_04025. Then: Isocitrate <=> cis-Aconitate + H2O (R01900, EC 4.2.1.3). Catalysed by aconitate hydratase: A4V00_04025. Alternatively: Citrate <=> Isocitrate (R01324, EC 4.2.1.3). Catalysed by aconitate hydratase: A4V00_04025.
3. Isocitrate => 2-Oxoglutarate. Isocitrate + NADP+ <=> Oxalosuccinate + NADPH + H+ (R01899, EC 1.1.1.42). Catalysed by isocitrate dehydrogenase: A4V00_04030. Then: Oxalosuccinate <=> 2-Oxoglutarate + CO2 (R00268, EC 1.1.1.42). Catalysed by isocitrate dehydrogenase: A4V00_04030. Alternatively: Isocitrate + NADP+ <=> 2-Oxoglutarate + CO2 + NADPH + H+ (R00267, EC 1.1.1.42). Catalysed by isocitrate dehydrogenase: A4V00_04030.

## Reaction sequence 7
1. L-Glutamate => L-Glutamyl 5-phosphate. ATP + L-Glutamate <=> ADP + L-Glutamyl 5-phosphate (R00239, EC 2.7.2.11). Catalysed by glutamate 5-kinase: A4V00_02535.
2. L-Glutamyl 5-phosphate => L-Glutamate 5-semialdehyde. L-Glutamate 5-semialdehyde + Orthophosphate + NADP+ <=> L-Glutamyl 5-phosphate + NADPH + H+ (R03313, EC 1.2.1.41). Catalysed by glutamate-5-semialdehyde dehydrogenase: A4V00_02540.
3. L-Glutamate 5-semialdehyde => (S)-1-Pyrroline-5-carboxylate. L-Glutamate 5-semialdehyde <=> (S)-1-Pyrroline-5-carboxylate + H2O (R03314). Non-enzymatic.
4. (S)-1-Pyrroline-5-carboxylate => L-Proline. L-Proline + NADP+ <=> (S)-1-Pyrroline-5-carboxylate + NADPH + H+ (R01251, EC 1.5.1.2). Catalysed by pyrroline-5-carboxylate reductase: A4V00_02545.

## Reaction sequence 8
1. Carbamoyl phosphate + L-Ornithine => L-Citrulline. Carbamoyl phosphate + L-Ornithine <=> Orthophosphate + L-Citrulline (R01398, EC 2.1.3.3). Catalysed by ornithine carbamoyltransferase: A4V00_00525.
2. L-Citrulline + L-Aspartate => N-(L-Arginino)succinate. ATP + L-Citrulline + L-Aspartate <=> AMP + Diphosphate + N-(L-Arginino)succinate (R01954, EC 6.3.4.5). Catalysed by argininosuccinate synthase: A4V00_00565.
3. N-(L-Arginino)succinate => L-Arginine + Fumarate. N-(L-Arginino)succinate <=> Fumarate + L-Arginine (R01086, EC 4.3.2.1). Catalysed by argininosuccinate lyase: A4V00_00555.

## Reaction sequence 9
1. L-Serine => O-Acetyl-L-serine. L-Serine + Acetyl-CoA <=> O-Acetyl-L-serine + CoA (R00586, EC 2.3.1.30). Catalysed by serine O-acetyltransferase: A4V00_12200.
2. O-Acetyl-L-serine + Hydrogen sulfide => L-Cysteine. O-Acetyl-L-serine + Hydrogen sulfide <=> L-Cysteine + Acetate (R00897, EC 2.5.1.47). Catalysed by cysteine synthase: A4V00_08270.

## Reaction sequence 10 (genes listed for only part of it)
1. L-Aspartate => 4-Phospho-L-aspartate. Reaction R00480 (A4V00_02630), as in step 1 of reaction sequence 2.
2. 4-Phospho-L-aspartate => L-Aspartate 4-semialdehyde. Reaction R02291 (A4V00_18015), as in step 2 of reaction sequence 2.
3. L-Aspartate 4-semialdehyde => (2S,4S)-4-Hydroxy-2,3,4,5-tetrahydrodipicolinate. Reaction R10147 (A4V00_01000, A4V00_18010), as in step 3 of reaction sequence 2.
4. (2S,4S)-4-Hydroxy-2,3,4,5-tetrahydrodipicolinate => 2,3,4,5-Tetrahydrodipicolinate. Reaction R04198 (A4V00_18005), as in step 4 of reaction sequence 2. Alternatively: Reaction R04199 (A4V00_18005), as in step 4 of reaction sequence 2.
5. 2,3,4,5-Tetrahydrodipicolinate => N-Succinyl-2-L-amino-6-oxoheptanedioate. Reaction R04365. No gene is listed for this step.
6. N-Succinyl-2-L-amino-6-oxoheptanedioate => N-Succinyl-LL-2,6-diaminoheptanedioate. N-Succinyl-LL-2,6-diaminoheptanedioate + 2-Oxoglutarate <=> N-Succinyl-2-L-amino-6-oxoheptanedioate + L-Glutamate (R04475, EC 2.6.1.17). Catalysed by acetylornithine/N-succinyldiaminopimelate aminotransferase: A4V00_00530.
7. N-Succinyl-LL-2,6-diaminoheptanedioate => LL-2,6-Diaminoheptanedioate. N-Succinyl-LL-2,6-diaminoheptanedioate + H2O <=> Succinate + LL-2,6-Diaminoheptanedioate (R02734, EC 3.5.1.18). Catalysed by succinyl-diaminopimelate desuccinylase: A4V00_04255.
8. LL-2,6-Diaminoheptanedioate => meso-2,6-Diaminoheptanedioate. Reaction R02735 (A4V00_15110), as in step 6 of reaction sequence 2.
9. meso-2,6-Diaminoheptanedioate => L-Lysine. Reaction R00451 (A4V00_00090), as in step 7 of reaction sequence 2.

## Reaction sequence 11 (genes listed for only part of it)
1. L-Aspartate => 4-Phospho-L-aspartate. Reaction R00480 (A4V00_02630), as in step 1 of reaction sequence 2.
2. 4-Phospho-L-aspartate => L-Aspartate 4-semialdehyde. Reaction R02291 (A4V00_18015), as in step 2 of reaction sequence 2.
3. L-Aspartate 4-semialdehyde => L-Homoserine. Reaction R01773 (A4V00_02640), as in step 3 of reaction sequence 3. Alternatively: Reaction R01775 (A4V00_02640), as in step 3 of reaction sequence 3.
4. L-Homoserine => O-Succinyl-L-homoserine. Succinyl-CoA + L-Homoserine <=> CoA + O-Succinyl-L-homoserine (R01777, EC 2.3.1.46). Catalysed by homoserine O-succinyltransferase/O-acetyltransferase: A4V00_06110.
5. O-Succinyl-L-homoserine => L-Cystathionine. Reaction R03260. No gene is listed for this step.
6. From the product of step 3: L-Homoserine => O-Phospho-L-homoserine. Reaction R01771 (A4V00_02635), as in step 4 of reaction sequence 3.
7. O-Phospho-L-homoserine => L-Cystathionine. Reaction R13363. No gene is listed for this step.
8. L-Cystathionine => L-Homocysteine. L-Cystathionine + H2O <=> L-Homocysteine + Ammonia + Pyruvate (R01286, EC 4.4.1.13). Catalysed by cysteine-S-conjugate beta-lyase: A4V00_03935.
9. L-Homocysteine => L-Methionine. 5-Methyltetrahydrofolate + L-Homocysteine <=> Tetrahydrofolate + L-Methionine (R00946, EC 2.1.1.13). Catalysed by 5-methyltetrahydrofolate--homocysteine methyltransferase: A4V00_00145.

## Reaction sequence 12 (genes listed for only part of it)
1. Phosphoenolpyruvate + D-Erythrose 4-phosphate => 2-Dehydro-3-deoxy-D-arabino-heptonate 7-phosphate. Phosphoenolpyruvate + D-Erythrose 4-phosphate + H2O <=> 2-Dehydro-3-deoxy-D-arabino-heptonate 7-phosphate + Orthophosphate (R01826, EC 2.5.1.54). Catalysed by 3-deoxy-7-phosphoheptulonate synthase: A4V00_09195; 3-deoxy-7-phosphoheptulonate synthase: A4V00_04480.
2. 2-Dehydro-3-deoxy-D-arabino-heptonate 7-phosphate => 3-Dehydroquinate. 2-Dehydro-3-deoxy-D-arabino-heptonate 7-phosphate <=> 3-Dehydroquinate + Orthophosphate (R03083, EC 4.2.3.4). Catalysed by 3-dehydroquinate synthase: A4V00_04470.
3. 3-Dehydroquinate => 3-Dehydroshikimate. 3-Dehydroquinate <=> 3-Dehydroshikimate + H2O (R03084, EC 4.2.1.10). Catalysed by 3-dehydroquinate dehydratase I: A4V00_14690.
4. 3-Dehydroshikimate => Shikimate. Reaction R02413. No gene is listed for this step.
5. Shikimate => Shikimate 3-phosphate. ATP + Shikimate <=> ADP + Shikimate 3-phosphate (R02412, EC 2.7.1.71). Catalysed by shikimate kinase: A4V00_04485.
6. Shikimate 3-phosphate => 5-O-(1-Carboxyvinyl)-3-phosphoshikimate. Phosphoenolpyruvate + Shikimate 3-phosphate <=> Orthophosphate + 5-O-(1-Carboxyvinyl)-3-phosphoshikimate (R03460, EC 2.5.1.19). Catalysed by 3-phosphoshikimate 1-carboxyvinyltransferase: A4V00_11115.
7. 5-O-(1-Carboxyvinyl)-3-phosphoshikimate => Chorismate. 5-O-(1-Carboxyvinyl)-3-phosphoshikimate <=> Chorismate + Orthophosphate (R01714, EC 4.2.3.5). Catalysed by chorismate synthase: A4V00_11120.

## Reaction sequence 13 (genes listed for only part of it)
1. 5-Phospho-alpha-D-ribose 1-diphosphate => 1-(5-Phospho-D-ribosyl)-ATP. 1-(5-Phospho-D-ribosyl)-ATP + Diphosphate <=> ATP + 5-Phospho-alpha-D-ribose 1-diphosphate (R01071, EC 2.4.2.17). Catalysed by ATP phosphoribosyltransferase: A4V00_16705; ATP phosphoribosyltransferase regulatory subunit: A4V00_16700.
2. 1-(5-Phospho-D-ribosyl)-ATP => Phosphoribosyl-AMP. 1-(5-Phospho-D-ribosyl)-ATP + H2O <=> Phosphoribosyl-AMP + Diphosphate (R04035, EC 3.6.1.31). Catalysed by phosphoribosyl-ATP pyrophosphohydrolase: A4V00_16740.
3. Phosphoribosyl-AMP => 5-(5-Phospho-D-ribosylaminoformimino)-1-(5-phosphoribosyl)-imidazole-4-carboxamide. Reaction R04037. No gene is listed for this step.
4. 5-(5-Phospho-D-ribosylaminoformimino)-1-(5-phosphoribosyl)-imidazole-4-carboxamide => N-(5'-Phospho-D-1'-ribulosylformimino)-5-amino-1-(5''-phospho-D-ribosyl)-4-imidazolecarboxamide. Reaction R04640. No gene is listed for this step.
5. N-(5'-Phospho-D-1'-ribulosylformimino)-5-amino-1-(5''-phospho-D-ribosyl)-4-imidazolecarboxamide => D-erythro-1-(Imidazol-4-yl)glycerol 3-phosphate. N-(5'-Phospho-D-1'-ribulosylformimino)-5-amino-1-(5''-phospho-D-ribosyl)-4-imidazolecarboxamide + L-Glutamine <=> D-erythro-1-(Imidazol-4-yl)glycerol 3-phosphate + 1-(5'-Phosphoribosyl)-5-amino-4-imidazolecarboxamide + L-Glutamate (R04558, EC 4.3.2.10). Catalysed by imidazole glycerol-phosphate synthase subunit HisF: A4V00_05915; imidazole glycerol-phosphate synthase subunit HisH: A4V00_05920.
6. D-erythro-1-(Imidazol-4-yl)glycerol 3-phosphate => 3-(Imidazol-4-yl)-2-oxopropyl phosphate. D-erythro-1-(Imidazol-4-yl)glycerol 3-phosphate <=> 3-(Imidazol-4-yl)-2-oxopropyl phosphate + H2O (R03457, EC 4.2.1.19). Catalysed by imidazoleglycerol-phosphate dehydratase: hisB (A4V00_16725).
7. 3-(Imidazol-4-yl)-2-oxopropyl phosphate => L-Histidinol phosphate. L-Histidinol phosphate + 2-Oxoglutarate <=> 3-(Imidazol-4-yl)-2-oxopropyl phosphate + L-Glutamate (R03243, EC 2.6.1.9). Catalysed by histidinol-phosphate aminotransferase: A4V00_16720.
8. L-Histidinol phosphate => L-Histidinol. L-Histidinol phosphate + H2O <=> L-Histidinol + Orthophosphate (R03013, EC 3.1.3.15). Catalysed by histidinol-phosphatase (PHP family): A4V00_12760, A4V00_14180.
9. L-Histidinol => L-Histidinal. L-Histidinol + NAD+ <=> L-Histidinal + NADH + H+ (R03012, EC 1.1.1.23). Catalysed by histidinol dehydrogenase: A4V00_16710.
10. L-Histidinal => L-Histidine. L-Histidinal + H2O + NAD+ <=> L-Histidine + NADH + H+ (R01163, EC 1.1.1.23). Catalysed by histidinol dehydrogenase: A4V00_16710.

## Reaction sequence 14 (genes listed for only part of it)
1. D-Fructose 6-phosphate + D-Glyceraldehyde 3-phosphate <=> D-Erythrose 4-phosphate + D-Xylulose 5-phosphate (R01067, EC 2.2.1.1). Catalysed by transketolase: A4V00_01685, A4V00_01690, A4V00_05940, A4V00_05945, A4V00_16870, A4V00_16875.
2. D-Erythrose 4-phosphate + D-Fructose 6-phosphate <=> Sedoheptulose 7-phosphate + D-Glyceraldehyde 3-phosphate. Reaction R08575. No gene is listed for this step.
3. Sedoheptulose 7-phosphate + D-Glyceraldehyde 3-phosphate <=> D-Ribose 5-phosphate + D-Xylulose 5-phosphate (R01641, EC 2.2.1.1). Catalysed by transketolase: A4V00_01685, A4V00_01690, A4V00_05940, A4V00_05945, A4V00_16870, A4V00_16875.
4. D-Xylulose 5-phosphate <=> D-Ribulose 5-phosphate. D-Ribulose 5-phosphate <=> D-Xylulose 5-phosphate (R01529, EC 5.1.3.1). Catalysed by ribulose-phosphate 3-epimerase: A4V00_09125.
5. D-Ribulose 5-phosphate <=> D-Ribose 5-phosphate. D-Ribose 5-phosphate <=> D-Ribulose 5-phosphate (R01056, EC 5.3.1.6). Catalysed by ribose 5-phosphate isomerase B: A4V00_17930.

## Reaction sequence 15 (genes listed for only part of it)
1. L-Methionine => S-Adenosyl-L-methionine. Orthophosphate + Diphosphate + S-Adenosyl-L-methionine <=> ATP + L-Methionine + H2O (R00177, EC 2.5.1.6). Catalysed by S-adenosylmethionine synthetase: A4V00_17000.
2. S-Adenosyl-L-methionine <=> S-Adenosyl-L-homocysteine (R10404, EC 2.1.1.-). Catalysed by putative AdoMet-dependent methyltransferase: A4V00_02345.
3. S-Adenosyl-L-homocysteine => S-Ribosyl-L-homocysteine. S-Adenosyl-L-homocysteine + H2O <=> S-Ribosyl-L-homocysteine + Adenine (R00194, EC 3.2.2.9). Catalysed by adenosylhomocysteine nucleosidase: A4V00_08355.
4. S-Ribosyl-L-homocysteine => L-Homocysteine. S-Ribosyl-L-homocysteine <=> (S)-4,5-Dihydroxypentane-2,3-dione + L-Homocysteine (R01291, EC 4.4.1.21). Catalysed by S-ribosylhomocysteine lyase: A4V00_17020.
5. L-Homocysteine => L-Cystathionine. Reaction R10305. No gene is listed for this step.
6. L-Cystathionine => L-Cysteine. Reaction R01001. No gene is listed for this step.

## Reaction sequence 16
1. Chorismate <=> Prephenate (R01715, EC 5.4.99.5). Catalysed by chorismate mutase / prephenate dehydratase: A4V00_11125.
2. Prephenate => 3-(4-Hydroxyphenyl)pyruvate. Prephenate + NAD+ <=> 3-(4-Hydroxyphenyl)pyruvate + CO2 + NADH + H+ (R01728, EC 1.3.1.12). Catalysed by prephenate dehydrogenase: A4V00_04475.
3. 3-(4-Hydroxyphenyl)pyruvate => L-Tyrosine. L-Tyrosine + 2-Oxoglutarate <=> 3-(4-Hydroxyphenyl)pyruvate + L-Glutamate (R00734, EC 2.6.1.9). Catalysed by histidinol-phosphate aminotransferase: A4V00_16720.

## Reaction sequence 17 (genes listed for only part of it)
1. Pyruvate => (R)-2-Methylmalate. Reaction R07399. No gene is listed for this step.
2. (R)-2-Methylmalate => 2-Methylmaleate. (R)-2-Methylmalate <=> 2-Methylmaleate + H2O (R03896, EC 4.2.1.35). Catalysed by 3-isopropylmalate/(R)-2-methylmalate dehydratase large subunit: A4V00_11975; 3-isopropylmalate/(R)-2-methylmalate dehydratase small subunit: A4V00_11955.
3. 2-Methylmaleate => D-erythro-3-Methylmalate. 2-Methylmaleate + H2O <=> D-erythro-3-Methylmalate (R03898, EC 4.2.1.35). Catalysed by 3-isopropylmalate/(R)-2-methylmalate dehydratase large subunit: A4V00_11975; 3-isopropylmalate/(R)-2-methylmalate dehydratase small subunit: A4V00_11955.
4. D-erythro-3-Methylmalate => 2-Oxobutanoate. 2-Oxobutanoate + CO2 + NADH + H+ <=> D-erythro-3-Methylmalate + NAD+ (R00994, EC 1.1.1.85). Catalysed by 3-isopropylmalate dehydrogenase: A4V00_11800.

## Reaction sequence 18 (genes listed for only part of it)
1. 3-Phospho-D-glycerate <=> 3-Phosphonooxypyruvate. 3-Phospho-D-glycerate + NAD+ <=> 3-Phosphonooxypyruvate + NADH + H+ (R01513, EC 1.1.1.95). Catalysed by D-3-phosphoglycerate dehydrogenase / 2-oxoglutarate reductase: A4V00_14185.
2. 3-Phosphonooxypyruvate <=> O-Phospho-L-serine. O-Phospho-L-serine + 2-Oxoglutarate <=> 3-Phosphonooxypyruvate + L-Glutamate (R04173, EC 2.6.1.52). Catalysed by phosphoserine aminotransferase: A4V00_14190.
3. O-Phospho-L-serine => L-Serine. Reaction R00582. No gene is listed for this step.

## Reaction sequence 19 (genes listed for only part of it)
1. D-Ribulose 5-phosphate + Formaldehyde <=> D-arabino-Hex-3-ulose 6-phosphate. Reaction R05338. No gene is listed for this step.
2. D-arabino-Hex-3-ulose 6-phosphate <=> D-Fructose 6-phosphate. Reaction R05339. No gene is listed for this step.
3. D-Fructose 6-phosphate <=> D-Fructose 1,6-bisphosphate. ATP + D-Fructose 6-phosphate <=> ADP + D-Fructose 1,6-bisphosphate (R00756, EC 2.7.1.11). Catalysed by 6-phosphofructokinase 1: A4V00_18900; ATP-dependent phosphofructokinase / diphosphate-dependent phosphofructokinase: A4V00_00665.
4. D-Fructose 1,6-bisphosphate <=> D-Glyceraldehyde 3-phosphate. D-Fructose 1,6-bisphosphate <=> Glycerone phosphate + D-Glyceraldehyde 3-phosphate (R01068, EC 4.1.2.13). Catalysed by fructose-bisphosphate aldolase, class II: A4V00_03510, A4V00_16635.

## Further reactions
  L-Threonine => 2-Oxobutanoate. L-Threonine <=> 2-Oxobutanoate + Ammonia (R00996, EC 4.3.1.19). Catalysed by threonine dehydratase: A4V00_04380.
  Indoleglycerol phosphate => L-Tryptophan. L-Serine + Indoleglycerol phosphate <=> L-Tryptophan + D-Glyceraldehyde 3-phosphate + H2O (R02722, EC 4.2.1.20). Catalysed by tryptophan synthase beta chain: A4V00_06185.
  Prephenate => Phenylpyruvate. Prephenate <=> Phenylpyruvate + H2O + CO2 (R01373, EC 4.2.1.51). Catalysed by chorismate mutase / prephenate dehydratase: A4V00_11125.
  Phenylpyruvate => L-Phenylalanine. L-Phenylalanine + 2-Oxoglutarate <=> Phenylpyruvate + L-Glutamate (R00694, EC 2.6.1.9). Catalysed by histidinol-phosphate aminotransferase: A4V00_16720.
  L-Arogenate => L-Phenylalanine. L-Arogenate <=> L-Phenylalanine + H2O + CO2 (R00691, EC 4.2.1.51). Catalysed by chorismate mutase / prephenate dehydratase: A4V00_11125.
  D-Ribose 5-phosphate => 5-Phospho-alpha-D-ribose 1-diphosphate. ATP + D-Ribose 5-phosphate <=> AMP + 5-Phospho-alpha-D-ribose 1-diphosphate (R01049, EC 2.7.6.1). Catalysed by ribose-phosphate pyrophosphokinase: A4V00_12195.
  L-Aspartate 4-semialdehyde => L-2,4-Diaminobutanoate. L-Glutamate + L-Aspartate 4-semialdehyde <=> 2-Oxoglutarate + L-2,4-Diaminobutanoate (R06977, EC 2.6.1.76). Catalysed by diaminobutyrate-2-oxoglutarate transaminase: A4V00_07000.
  3-Methyl-2-oxobutanoic acid => alpha-Isopropylmalate. alpha-Isopropylmalate + CoA <=> Acetyl-CoA + 3-Methyl-2-oxobutanoic acid + H2O (R01213, EC 2.3.3.13). Catalysed by 2-isopropylmalate synthase: A4V00_07360.
  alpha-Isopropylmalate => (2R,3S)-3-Isopropylmalate. (2R,3S)-3-Isopropylmalate <=> alpha-Isopropylmalate (R10170, EC 4.2.1.33). Catalysed by 3-isopropylmalate/(R)-2-methylmalate dehydratase large subunit: A4V00_11975; 3-isopropylmalate/(R)-2-methylmalate dehydratase small subunit: A4V00_11955.
  (2R,3S)-3-Isopropylmalate => 4-Methyl-2-oxopentanoate. (2R,3S)-3-Isopropylmalate + NAD+ <=> 4-Methyl-2-oxopentanoate + CO2 + NADH + H+ (R10052, EC 1.1.1.85). Catalysed by 3-isopropylmalate dehydrogenase: A4V00_11800.
  L-Aspartate => L-Asparagine. ATP + L-Aspartate + Ammonia <=> AMP + Diphosphate + L-Asparagine (R00483, EC 6.3.1.1). Catalysed by aspartate--ammonia ligase: A4V00_11780.
  L-Aspartate => L-Asparagine. ATP + L-Aspartate + L-Glutamine + H2O <=> AMP + Diphosphate + L-Asparagine + L-Glutamate (R00578, EC 6.3.5.4). Catalysed by asparagine synthase (glutamine-hydrolysing): A4V00_07780, A4V00_15230, A4V00_18960.
  L-Glutamate => L-Glutamine. ATP + L-Glutamate + Ammonia <=> ADP + Orthophosphate + L-Glutamine (R00253, EC 6.3.1.2). Catalysed by glutamine synthetase: A4V00_15085, A4V00_15200, A4V00_15220.
  L-Glutamine => L-Glutamate. 2 L-Glutamate + NADP+ <=> L-Glutamine + 2-Oxoglutarate + NADPH + H+ (R00114, EC 1.4.1.13). Catalysed by glutamate synthase (NADPH) small chain: A4V00_06635.
  Glycine <=> L-Serine. 5,10-Methylenetetrahydrofolate + Glycine + H2O <=> Tetrahydrofolate + L-Serine (R00945, EC 2.1.2.1). Catalysed by glycine hydroxymethyltransferase: glyA (A4V00_04320).
  L-Serine => Pyruvate. L-Serine <=> Pyruvate + Ammonia (R00220, EC 4.3.1.17, 4.3.1.19). Catalysed by L-serine dehydratase: A4V00_09780; threonine dehydratase: A4V00_04380.
  (S)-1-Pyrroline-5-carboxylate => L-Proline. L-Proline + NAD+ <=> (S)-1-Pyrroline-5-carboxylate + NADH + H+ (R01248, EC 1.5.1.2). Catalysed by pyrroline-5-carboxylate reductase: A4V00_02545.
  O-Phospho-L-serine => L-Cysteine. O-Phospho-L-serine + Hydrogen sulfide <=> L-Cysteine + Orthophosphate (R07274, EC 2.5.1.47). Catalysed by cysteine synthase: A4V00_08270.
  L-Histidinol => L-Histidine. L-Histidinol + 2 NAD+ + H2O <=> L-Histidine + 2 NADH + 2 H+ (R01158, EC 1.1.1.23). Catalysed by histidinol dehydrogenase: A4V00_16710.
  L-Leucine <=> 4-Methyl-2-oxopentanoate. L-Leucine + 2-Oxoglutarate <=> 4-Methyl-2-oxopentanoate + L-Glutamate (R01090, EC 2.6.1.42). Catalysed by branched-chain amino acid aminotransferase: A4V00_06390.

This pathway is Biosynthesis of amino acids - Hungateiclostridiaceae bacterium KB18.
KEGG pathway ruk01230
Class: Pathway map

## Modules complete in this genome
  Lysine biosynthesis, DAP aminotransferase pathway, aspartate => lysine (M00527)
  Valine/isoleucine biosynthesis, pyruvate => valine / 2-oxobutanoate => isoleucine (M00019)
  Cysteine biosynthesis, serine => cysteine (M00021)
  Ornithine biosynthesis, glutamate => ornithine (M00028)
  Citrate cycle, first carbon oxidation, oxaloacetate => 2-oxoglutarate (M00010)
  Glycolysis, core module involving three-carbon compounds (M00002)
  PRPP biosynthesis, ribose-5P => PRPP (M00005)
  Proline biosynthesis, glutamate => proline (M00015)
  Threonine biosynthesis, aspartate => homoserine => threonine (M00018)
  Isoleucine biosynthesis, threonine => 2-oxobutanoate => isoleucine (M00570)
  Leucine biosynthesis, 2-oxoisovalerate => 2-oxoisocaproate (M00432)
  Arginine biosynthesis, ornithine => arginine (M00844)
